46256.0 (lanl/friendlyNets): Pentose and glucuronate interconversions
Organism: Weissella hellenica
8 reactions and 10 genes.
The model file names no subsystems; reactions are grouped by the subsystem or pathway that their identifiers have in BiGG, VMH, KEGG or MetaCyc, so a group may be only a fragment of its pathway.

reaction | equation | compartment | EC | gene rule | PMID
rxn01199_c0: ATP:D-xylulose 5-phosphotransferase | D-Lyxulose + ATP → D-Xylulose5-phosphate + ADP + H+ | cytosol | 2.7.1.17 | WP_042492215.1 or WP_141926905.1 | -
rxn04082_c0: L-ribulose-5-phosphate 4-epimerase | L-ribulose-5-phosphate ⇌ D-Xylulose5-phosphate | cytosol | 5.1.3.4 | WP_042492033.1 | -
rxn01114_c0: ATP:D-ribulose 5-phosphotransferase | D-Ribulose + ATP → ADP + H+ + D-Ribulose5-phosphate | cytosol | 2.7.1.16, 2.7.1.47 | WP_147161611.1 | -
rxn00213_c0: UTP:alpha-D-glucose-1-phosphate uridylyltransferase | Glucose-1-phosphate + UTP → PPi + UDP-glucose | cytosol | 2.7.7.9 | WP_042493711.1 | -
rxn01124_c0: 2-Dehydro-3-deoxy-D-gluconate:NAD+ 5-oxidoreductase | 2-keto-3-deoxygluconate + NAD ⇌ 2,5-Diketo-3-deoxy-D-gluconate + NADH + H+ | cytosol | 1.1.1.125, 1.1.1.127 | WP_042492917.1 | -
rxn01291_c0: L-Arabitol:NADP+ 1-oxidoreductase | L-Lyxitol + NADP ⇌ NADPH + H+ + L-Arabinose | cytosol | 1.1.1.21 | WP_042493436.1 or WP_137600358.1 or WP_042492030.1 | -
rxn01292_c0: L-Arabinose aldose-ketose-isomerase | L-Arabinose ⇌ L-Ribulose | cytosol | 5.3.1.4 | WP_042492031.1 | -
rxn01763_c0: ATP:L-ribulose 5-phosphotransferase | ATP + L-Ribulose → ADP + H+ + L-ribulose-5-phosphate | cytosol | 2.7.1.16 | WP_147161611.1 | -